Xenobiotics metabolism in Helicobacter pylori NQ4191
Subsystem of AGORA2 Helicobacter pylori NQ4191, a genome-scale metabolic model of Helicobacter pylori NQ4191, version 2.01. It holds 18 reactions and 9 genes.
Reactions are grouped by the subsystem they have in other AGORA2 strains.

1. alcophosphamide:NAD+ oxidoreductase (APOR)
   Aldophosphamide + H+ + NADH ⇌ Alcophosphamide + NAD+  (cytoplasm)
   Genes: HPNQ4191_RS05960

2. 2-carboxybenzaldehyde dehydrogenase (CBZALDDH)
   H2O + NAD+ + o-Formylbenzoic acid ⇌ 2 H+ + NADH + Phthalate  (cytoplasm)
   Genes: WP_000860949.1 or HPNQ4191_RS01445

3. cis-3-Chloro-2-propene-1-ol:NAD+ oxidoreductase (CLPOR)
   cis-3-Chloro-2-propene-1-ol + NAD+ ⇌ cis-3-Chloroallyl aldehyde + H+ + NADH  (cytoplasm)
   Genes: HPNQ4191_RS05960

4. 5-deoxy-5-fluorocytidine aminohydrolase (DOFCAH)
   5-Deoxy-5-fluorocytidine + H2O + H+ ⇌ 5-Deoxy-5-fluorouridine + Ammonium  (cytoplasm)
   Genes: HPNQ4191_RS00720

5. formaldehyde:NAD+ oxidoreductase (mycothiol-formylating) (FALDOR)
   formaldehyde + Mycothiol + NAD+ ⇌ H+ + NADH + S-Formylmycothiol  (cytoplasm)
   Genes: HPNQ4191_RS01445 or WP_000860949.1

6. ATP:guanidinoethyyl-methyl-phosphate phosphotransferase (GEMPPT)
   ATP + Guanidinoethyl methyl phosphate ⇌ ADP + H+ + N-Phosphoguanidinoethyl methyl phosphate  (cytoplasm)
   Genes: HPNQ4191_RS06545

7. Trichloroethanol:NAD+ Oxidoreductase (HMR_7038), EC 1.1.1.1
   Chloral Hydrate + H+ + NADH → Trichloroethanol + H2O + NAD+  (cytoplasm)
   Genes: HPNQ4191_RS05960

8. 4-Hydroxymethylsalicylaldehyde: NAD+ Oxidoreductase (HMSALDOR)
   2-Hydroxy-4-hydroxymethyl-benzaldehyde + H2O + NAD+ ⇌ 4-Hydroxymethylsalicylate + 2 H+ + NADH  (cytoplasm)
   Genes: HPNQ4191_RS01445 or WP_000860949.1

9. 1-Hydroxy-2-naphthaldehyde: NAD+ Oxidoreductase (HNALDOR)
   1-Hydroxy-2-naphthaldehyde + H2O + NAD+ ⇌ 1-Hydroxy-2-naphthoate + 2 H+ + NADH  (cytoplasm)
   Genes: HPNQ4191_RS01445 or WP_000860949.1

10. 4-hydroxy-5-phenyltetrahydro-1,3-oxazin-2-one:NAD+ oxidoreductase (HPTHOOR)
   4-Hydroxy-5-phenyltetrahydro-1,3-oxazin-2-one + NAD+ ⇌ 5-Phenyl-1,3-oxazinane-2,4-dione + H+ + NADH  (cytoplasm)
   Genes: HPNQ4191_RS05960

11. ATP:5-methyldeoxycytidine-5-phosphate phosphotransferase (MDOCPPT)
   ATP + Deoxy-5-methylcytidylate ⇌ 5-Methyldeoxycytidine diphosphate + ADP  (cytoplasm)
   Genes: WP_001148063.1

12. 3-Methylsalicylaldehyde: NAD+ Oxidoreductase (MSALDOR)
   H2O + 2-Hydroxy-3-methylbenzaldehyde + NAD+ ⇌ 3-Methylsalicylate + 2 H+ + NADH  (cytoplasm)
   Genes: HPNQ4191_RS01445 or WP_000860949.1

13. 1-Naphthaldehyde: NAD+ Oxidoreductase (NPTHALDOR)
   1-Naphthaldehyde + H2O + NAD+ ⇌ alpha-Naphthoic acid + 2 H+ + NADH  (cytoplasm)
   Genes: HPNQ4191_RS01445 or WP_000860949.1

14. 2-Naphthaldehyde: NAD+ Oxidoreductase (NPTHLTOR)
   2-Naphthaldehyde + H2O + NAD+ ⇌ beta-Naphthoic acid + 2 H+ + NADH  (cytoplasm)
   Genes: WP_000860949.1 or HPNQ4191_RS01445

15. 2-phenyl-1,3-propanediol monocarbamate:NAD+ oxidoreductase (PPDMCOR)
   2-Phenyl-1,3-propanediol monocarbamate + NAD+ ⇌ 3-Carbamoyl-2-phenylpropionaldehyde + H+ + NADH  (cytoplasm)
   Genes: HPNQ4191_RS05960

16. trans-3-Chloro-2-propene-1-ol:NAD+ oxidoreductase (TCLPOR)
   NAD+ + trans-3-Chloro-2-propene-1-ol ⇌ H+ + NADH + trans-3-Chloroallyl aldehyde  (cytoplasm)
   Genes: HPNQ4191_RS05960

17. 6-thioinosine 5-monophosphate:NAD+ oxidoreductase (TIMNPOR)
   6-Thioinosine 5-monophosphate + H2O + NAD+ ⇌ 6-Thioxanthine 5-monophosphate + H+ + NADH  (cytoplasm)
   Genes: WP_001221731.1

18. ATP:viomycin O-phosphotransferase (VMCNPT)
   ATP + Viomycin ⇌ ADP + H+ + O-Phosphoviomycin  (cytoplasm)
   Genes: HPNQ4191_RS01220 or WP_001279187.1